Oxidative phosphorylation in Arthrobacter castelli DSM 16402
Subsystem of AGORA 1.03 Arthrobacter castelli DSM 16402, a genome-scale metabolic model of Arthrobacter castelli DSM 16402. It holds 3 reactions and 4 genes.

- 2 Ferrocytochrome C + 2 proton + 0.5 O2 -> 2 Ferricytochrome c + Water in the cytosol. cytochrome-c oxidase (2 protons), encoded by g.207043.CDS.421 or g.207043.CDS.88 or g.207043.CDS.584.
- 2 Ferrocytochrome C [cytosol] + 6 proton [cytosol] + 0.5 O2 [cytosol] -> 2 Ferricytochrome c [cytosol] + Water [cytosol] + 4 proton [extracellular space]. cytochrome-c oxidase (H+/e- = 2) (EC 1.9.3.1), encoded by unknown gene and g.207043.CDS.584 and g.207043.CDS.88 and g.207043.CDS.421.
- Water + Diphosphate -> proton + 2 hydrogenphosphate in the cytosol. Inorganic Diphosphatase (EC 3.6.1.1), encoded by g.207043.CDS.4049.